AGORA2 Campylobacter coli 2548: Biotin metabolism
Organism: Campylobacter coli 2548
17 reactions and 7 genes.

1. 8-amino-7-oxononanoate synthase, EC 2.3.1.47
   L-alanine + H+ + Pimeloyl-CoA <-> 8-Amino-7-oxononanoate + CO2 + CoA  (cytosol)

2. adenosylmethionine-8-amino-7-oxononanoate transaminase, EC 2.6.1.62
   8-Amino-7-oxononanoate + S-Adenosyl-L-methionine <-> S-Adenosyl-4-methylthio-2-oxobutanoate + 7,8-Diaminononanoate  (cytosol)
   Genes: 887315.3.876.peg

3. dethiobiotin synthase, EC 6.3.3.3
   ATP + CO2 + 7,8-Diaminononanoate -> ADP + Dethiobiotin + 3 H+ + phosphate  (cytosol)
   Genes: 887315.3.875.peg

4. Biotin synthase, EC 2.8.1.6
   S-Adenosyl-L-methionine + Dethiobiotin + Sulfur -> Biotin + 5-Deoxyadenosine + H+ + L-methionine  (cytosol)
   Genes: 887315.3.299.peg

5. Biotin sulfoxide reductase, EC 1.-.-.-
   d-biotin d-sulfoxide + H+ + NADH -> Biotin + H2O + NAD+  (cytosol)
   Genes: CCO105_RS00485

6. Biotin sulfoxide reductase, EC 1.-.-.-
   d-biotin d-sulfoxide + H+ + NADPH -> Biotin + H2O + NADP+  (cytosol)
   Genes: CCO105_RS00485

7. biotin-carboxyl-carrier-protein:carbon-dioxide ligase (ADP-forming)
   Holocarboxylase (biotin covalent bound to Lys residue of apoC) + ATP + Bicarbonate -> ADP + Carboxybiotin-carboxyl-carrier protein + H+ + phosphate  (cytosol)
   Genes: CCO105_RS02600 and unknown genes and CCO105_RS02605

8. Malonyl-CoA methyltransferase BioC, EC 2.1.1.197
   S-Adenosyl-L-methionine + Malonyl-CoA -> S-Adenosyl-L-homocysteine + Malonyl-CoA methyl ester  (cytosol)

9. Malonyl-CoA condensation catalyzed by FabH
   H+ + Malonyl-[acyl-carrier protein] + Malonyl-CoA methyl ester -> 3-ketoglutaryl-ACP methyl ester + CO2 + CoA  (cytosol)

10. 3-ketoacyl-ACP-reductase (FabG)
   3-ketoglutaryl-ACP methyl ester + H+ + NADPH -> 3-hydroxyglutaryl-ACP methyl ester + NADP+  (cytosol)

11. 3-hydroxyacyl-ACP-dehydratase (FabZ)
   3-hydroxyglutaryl-ACP methyl ester -> Enoylglutaryl-ACP methyl ester + H2O  (cytosol)

12. Enoyl-ACP-reductase (FabI)
   Enoylglutaryl-ACP methyl ester + H+ + NADPH -> Glutaryl-ACP methyl ester + NADP+  (cytosol)

13. Glutaryl-ACP condensation catalyzed by FabB or FabF
   Glutaryl-ACP methyl ester + H+ + Malonyl-[acyl-carrier protein] -> 3-ketopimeloyl-ACP methyl ester + acyl carrier protein + CO2  (cytosol)

14. 3-ketoacyl-ACP-reductase (FabG)
   3-ketopimeloyl-ACP methyl ester + H+ + NADPH -> 3-hydroxypimeloyl-ACP methyl ester + NADP+  (cytosol)

15. 3-hydroxyacyl-ACP-dehydratase (FabZ)
   3-hydroxypimeloyl-ACP methyl ester -> Enoylpimeloyl-ACP methyl ester + H2O  (cytosol)

16. Enoyl-ACP-reductase (FabI)
   Enoylpimeloyl-ACP methyl ester + H+ + NADPH -> NADP+ + Pimeloyl-ACP methyl ester  (cytosol)

17. Cleavage of ester from pimeloyl-ACP methyl ester (BioH), EC 3.1.1.85
   H2O + Pimeloyl-ACP methyl ester -> H+ + methanol + Pimeloyl-ACP  (cytosol)
   Genes: 887315.3.878_7.peg